A KEGG organism pathway
Organism: Staphylococcus agnetis (Prokaryotes > Bacteria > Bacilli > Staphylococcus)
Derived from the reference map by orthology, which does not show that the pathway is active here.

Reaction sequence 1:
1) Acetyl-[acyl-carrier protein] + Malonyl-[acyl-carrier protein] => Acetoacetyl-[acp]. Acetyl-[acyl-carrier protein] + Malonyl-[acyl-carrier protein] <=> Acetoacetyl-[acp] + CO2 + Acyl-carrier protein (R04355, EC 2.3.1.179). Catalysed by 3-oxoacyl-[acyl-carrier-protein] synthase II: fabF (EP23_00595).
2) Acetoacetyl-[acp] => (3R)-3-Hydroxybutanoyl-[acyl-carrier protein]. (3R)-3-Hydroxybutanoyl-[acyl-carrier protein] + NADP+ <=> Acetoacetyl-[acp] + NADPH + H+ (R04533, EC 1.1.1.100). Catalysed by 3-oxoacyl-[acyl-carrier protein] reductase: fabG (EP23_02160), EP23_02440, fabG (EP23_09725).
3) (3R)-3-Hydroxybutanoyl-[acyl-carrier protein] => But-2-enoyl-[acyl-carrier protein]. (3R)-3-Hydroxybutanoyl-[acyl-carrier protein] <=> But-2-enoyl-[acyl-carrier protein] + H2O (R04428, EC 4.2.1.59). Catalysed by 3-hydroxyacyl-[acyl-carrier-protein] dehydratase: fabZ (EP23_06280).
4) But-2-enoyl-[acyl-carrier protein] => Butyryl-[acp]. Butyryl-[acp] + NAD+ <=> But-2-enoyl-[acyl-carrier protein] + NADH + H+ (R04429, EC 1.3.1.9). Catalysed by enoyl-[acyl-carrier protein] reductase I: fabI (EP23_00700). Alternatively: Butyryl-[acp] + NADP+ <=> But-2-enoyl-[acyl-carrier protein] + NADPH + H+ (R04430, EC 1.3.1.10). Catalysed by enoyl-[acyl-carrier protein] reductase I: fabI.
5) Butyryl-[acp] + Malonyl-[acyl-carrier protein] => 3-Oxohexanoyl-[acp]. Butyryl-[acp] + Malonyl-[acyl-carrier protein] <=> 3-Oxohexanoyl-[acp] + CO2 + Acyl-carrier protein (R04952, EC 2.3.1.179). Catalysed by 3-oxoacyl-[acyl-carrier-protein] synthase II: fabF.
6) 3-Oxohexanoyl-[acp] => (3R)-3-Hydroxyhexanoyl-[acyl-carrier protein]. (3R)-3-Hydroxyhexanoyl-[acyl-carrier protein] + NADP+ <=> 3-Oxohexanoyl-[acp] + NADPH + H+ (R04953, EC 1.1.1.100). Catalysed by 3-oxoacyl-[acyl-carrier protein] reductase: fabG, EP23_02440.
7) (3R)-3-Hydroxyhexanoyl-[acyl-carrier protein] => trans-Hex-2-enoyl-[acp]. (3R)-3-Hydroxyhexanoyl-[acyl-carrier protein] <=> trans-Hex-2-enoyl-[acp] + H2O (R04954, EC 4.2.1.59). Catalysed by 3-hydroxyacyl-[acyl-carrier-protein] dehydratase: fabZ.
8) trans-Hex-2-enoyl-[acp] => Hexanoyl-[acp]. Hexanoyl-[acp] + NAD+ <=> trans-Hex-2-enoyl-[acp] + NADH + H+ (R04955, EC 1.3.1.9). Catalysed by enoyl-[acyl-carrier protein] reductase I: fabI. Alternatively: Hexanoyl-[acp] + NADP+ <=> trans-Hex-2-enoyl-[acp] + NADPH + H+ (R04956, EC 1.3.1.10). Catalysed by enoyl-[acyl-carrier protein] reductase I: fabI.
9) Hexanoyl-[acp] + Malonyl-[acyl-carrier protein] => 3-Oxooctanoyl-[acp]. Hexanoyl-[acp] + Malonyl-[acyl-carrier protein] <=> 3-Oxooctanoyl-[acp] + CO2 + Acyl-carrier protein (R04957, EC 2.3.1.179). Catalysed by 3-oxoacyl-[acyl-carrier-protein] synthase II: fabF.
10) 3-Oxooctanoyl-[acp] => (3R)-3-Hydroxyoctanoyl-[acyl-carrier protein]. (3R)-3-Hydroxyoctanoyl-[acyl-carrier protein] + NADP+ <=> 3-Oxooctanoyl-[acp] + NADPH + H+ (R04536, EC 1.1.1.100). Catalysed by 3-oxoacyl-[acyl-carrier protein] reductase: fabG, EP23_02440.
11) (3R)-3-Hydroxyoctanoyl-[acyl-carrier protein] => trans-Oct-2-enoyl-[acp]. (3R)-3-Hydroxyoctanoyl-[acyl-carrier protein] <=> trans-Oct-2-enoyl-[acp] + H2O (R04537, EC 4.2.1.59). Catalysed by 3-hydroxyacyl-[acyl-carrier-protein] dehydratase: fabZ.
12) trans-Oct-2-enoyl-[acp] => Octanoyl-[acp]. Octanoyl-[acp] + NAD+ <=> trans-Oct-2-enoyl-[acp] + NADH + H+ (R04958, EC 1.3.1.9). Catalysed by enoyl-[acyl-carrier protein] reductase I: fabI. Alternatively: Octanoyl-[acp] + NADP+ <=> trans-Oct-2-enoyl-[acp] + NADPH + H+ (R04959, EC 1.3.1.10). Catalysed by enoyl-[acyl-carrier protein] reductase I: fabI.
13) Octanoyl-[acp] + Malonyl-[acyl-carrier protein] => 3-Oxodecanoyl-[acp]. Octanoyl-[acp] + Malonyl-[acyl-carrier protein] <=> 3-Oxodecanoyl-[acp] + CO2 + Acyl-carrier protein (R04960, EC 2.3.1.179). Catalysed by 3-oxoacyl-[acyl-carrier-protein] synthase II: fabF.
14) 3-Oxodecanoyl-[acp] => (3R)-3-Hydroxydecanoyl-[acyl-carrier protein]. (3R)-3-Hydroxydecanoyl-[acyl-carrier protein] + NADP+ <=> 3-Oxodecanoyl-[acp] + NADPH (R04534, EC 1.1.1.100). Catalysed by 3-oxoacyl-[acyl-carrier protein] reductase: fabG, EP23_02440.
15) (3R)-3-Hydroxydecanoyl-[acyl-carrier protein] => trans-Dec-2-enoyl-[acp]. (3R)-3-Hydroxydecanoyl-[acyl-carrier protein] <=> trans-Dec-2-enoyl-[acp] + H2O (R04535, EC 4.2.1.59). Catalysed by 3-hydroxyacyl-[acyl-carrier-protein] dehydratase: fabZ.
16) trans-Dec-2-enoyl-[acp] => Decanoyl-[acp]. Decanoyl-[acp] + NAD+ <=> trans-Dec-2-enoyl-[acp] + NADH + H+ (R04961, EC 1.3.1.9). Catalysed by enoyl-[acyl-carrier protein] reductase I: fabI. Alternatively: Decanoyl-[acp] + NADP+ <=> trans-Dec-2-enoyl-[acp] + NADPH + H+ (R04962, EC 1.3.1.10). Catalysed by enoyl-[acyl-carrier protein] reductase I: fabI.
17) Decanoyl-[acp] + Malonyl-[acyl-carrier protein] => 3-Oxododecanoyl-[acp]. Decanoyl-[acp] + Malonyl-[acyl-carrier protein] <=> 3-Oxododecanoyl-[acp] + CO2 + Acyl-carrier protein (R04963, EC 2.3.1.179). Catalysed by 3-oxoacyl-[acyl-carrier-protein] synthase II: fabF.
18) 3-Oxododecanoyl-[acp] => (3R)-3-Hydroxydodecanoyl-[acyl-carrier protein]. (3R)-3-Hydroxydodecanoyl-[acyl-carrier protein] + NADP+ <=> 3-Oxododecanoyl-[acp] + NADPH + H+ (R04964, EC 1.1.1.100). Catalysed by 3-oxoacyl-[acyl-carrier protein] reductase: fabG, EP23_02440.
19) (3R)-3-Hydroxydodecanoyl-[acyl-carrier protein] => trans-Dodec-2-enoyl-[acp]. (3R)-3-Hydroxydodecanoyl-[acyl-carrier protein] <=> trans-Dodec-2-enoyl-[acp] + H2O (R04965, EC 4.2.1.59). Catalysed by 3-hydroxyacyl-[acyl-carrier-protein] dehydratase: fabZ.
20) trans-Dodec-2-enoyl-[acp] => Dodecanoyl-[acyl-carrier protein]. Dodecanoyl-[acyl-carrier protein] + NAD+ <=> trans-Dodec-2-enoyl-[acp] + NADH + H+ (R04724, EC 1.3.1.9). Catalysed by enoyl-[acyl-carrier protein] reductase I: fabI. Alternatively: Dodecanoyl-[acyl-carrier protein] + NADP+ <=> trans-Dodec-2-enoyl-[acp] + NADPH + H+ (R04725, EC 1.3.1.10). Catalysed by enoyl-[acyl-carrier protein] reductase I: fabI.
21) Dodecanoyl-[acyl-carrier protein] + Malonyl-[acyl-carrier protein] => 3-Oxotetradecanoyl-[acp]. Dodecanoyl-[acyl-carrier protein] + Malonyl-[acyl-carrier protein] <=> 3-Oxotetradecanoyl-[acp] + CO2 + Acyl-carrier protein (R04726, EC 2.3.1.179). Catalysed by 3-oxoacyl-[acyl-carrier-protein] synthase II: fabF.
22) 3-Oxotetradecanoyl-[acp] => (3R)-3-Hydroxytetradecanoyl-[acyl-carrier protein]. (3R)-3-Hydroxytetradecanoyl-[acyl-carrier protein] + NADP+ <=> 3-Oxotetradecanoyl-[acp] + NADPH + H+ (R04566, EC 1.1.1.100). Catalysed by 3-oxoacyl-[acyl-carrier protein] reductase: fabG, EP23_02440.
23) (3R)-3-Hydroxytetradecanoyl-[acyl-carrier protein] => trans-Tetradec-2-enoyl-[acp]. (3R)-3-Hydroxytetradecanoyl-[acyl-carrier protein] <=> trans-Tetradec-2-enoyl-[acp] + H2O (R04568, EC 4.2.1.59). Catalysed by 3-hydroxyacyl-[acyl-carrier-protein] dehydratase: fabZ.
24) trans-Tetradec-2-enoyl-[acp] => Tetradecanoyl-[acp]. Tetradecanoyl-[acp] + NAD+ <=> trans-Tetradec-2-enoyl-[acp] + NADH + H+ (R04966, EC 1.3.1.9). Catalysed by enoyl-[acyl-carrier protein] reductase I: fabI. Alternatively: Tetradecanoyl-[acp] + NADP+ <=> trans-Tetradec-2-enoyl-[acp] + NADPH + H+ (R04967, EC 1.3.1.10). Catalysed by enoyl-[acyl-carrier protein] reductase I: fabI.
25) Tetradecanoyl-[acp] + Malonyl-[acyl-carrier protein] => 3-Oxohexadecanoyl-[acp]. Tetradecanoyl-[acp] + Malonyl-[acyl-carrier protein] <=> 3-Oxohexadecanoyl-[acp] + CO2 + Acyl-carrier protein (R04968, EC 2.3.1.179). Catalysed by 3-oxoacyl-[acyl-carrier-protein] synthase II: fabF.
26) 3-Oxohexadecanoyl-[acp] => (3R)-3-Hydroxypalmitoyl-[acyl-carrier protein]. (3R)-3-Hydroxypalmitoyl-[acyl-carrier protein] + NADP+ <=> 3-Oxohexadecanoyl-[acp] + NADPH + H+ (R04543, EC 1.1.1.100). Catalysed by 3-oxoacyl-[acyl-carrier protein] reductase: fabG, EP23_02440.
27) (3R)-3-Hydroxypalmitoyl-[acyl-carrier protein] => trans-Hexadec-2-enoyl-[acp]. (3R)-3-Hydroxypalmitoyl-[acyl-carrier protein] <=> trans-Hexadec-2-enoyl-[acp] + H2O (R04544, EC 4.2.1.59). Catalysed by 3-hydroxyacyl-[acyl-carrier-protein] dehydratase: fabZ.
28) trans-Hexadec-2-enoyl-[acp] => Hexadecanoyl-[acp]. Hexadecanoyl-[acp] + NAD+ <=> trans-Hexadec-2-enoyl-[acp] + NADH + H+ (R04969, EC 1.3.1.9). Catalysed by enoyl-[acyl-carrier protein] reductase I: fabI. Alternatively: Hexadecanoyl-[acp] + NADP+ <=> trans-Hexadec-2-enoyl-[acp] + NADPH + H+ (R04970, EC 1.3.1.10). Catalysed by enoyl-[acyl-carrier protein] reductase I: fabI.

Reaction sequence 2 (genes listed for only part of it):
1) Acetyl-CoA => Malonyl-CoA. ATP + Acetyl-CoA + HCO3- <=> ADP + Orthophosphate + Malonyl-CoA (R00742, EC 6.4.1.2). Catalysed by acetyl-CoA carboxylase, biotin carboxylase subunit: accC (EP23_03475), EP23_03875; acetyl-CoA carboxylase carboxyl transferase subunit alpha: EP23_04270; acetyl-CoA carboxylase carboxyl transferase subunit beta: EP23_04275; acetyl-CoA carboxylase biotin carboxyl carrier protein: accB (EP23_03480), EP23_03880.
2) Malonyl-CoA => Malonyl-[acyl-carrier protein]. Malonyl-CoA + Acyl-carrier protein <=> CoA + Malonyl-[acyl-carrier protein] (R01626, EC 2.3.1.39). Catalysed by [acyl-carrier-protein] S-malonyltransferase: fabD (EP23_02155).
3) From the substrate of step 1: Acetyl-CoA => Acetyl-[acyl-carrier protein]. Reaction R01624. No gene is listed for this step.
4) Acetyl-[acyl-carrier protein] + Malonyl-[acyl-carrier protein] => Acetoacetyl-[acp]. Reaction R04355 (fabF), as in step 1 of reaction sequence 1.
Alternative to steps 3-4: Acetyl-CoA + Malonyl-[acyl-carrier protein] => Acetoacetyl-[acp]. Acetyl-CoA + Malonyl-[acyl-carrier protein] <=> Acetoacetyl-[acp] + CoA + CO2 (R10707, EC 2.3.1.180). Catalysed by 3-oxoacyl-[acyl-carrier-protein] synthase III: EP23_00590.

Further reactions:
(S)-3-Hydroxyhexadecanoyl-CoA <=> 3-Oxopalmitoyl-CoA. (S)-3-Hydroxyhexadecanoyl-CoA + NAD+ <=> 3-Oxopalmitoyl-CoA + NADH + H+ (R04737, EC 1.1.1.35). Catalysed by 3-hydroxyacyl-CoA dehydrogenase: EP23_08995.
3-Oxopalmitoyl-CoA <=> Tetradecanoyl-CoA + Acetyl-CoA. Tetradecanoyl-CoA + Acetyl-CoA <=> CoA + 3-Oxopalmitoyl-CoA (R03991, EC 2.3.1.16). Catalysed by acetyl-CoA acyltransferase: EP23_09000.
(S)-3-Hydroxytetradecanoyl-CoA <=> 3-Oxotetradecanoyl-CoA. (S)-3-Hydroxytetradecanoyl-CoA + NAD+ <=> 3-Oxotetradecanoyl-CoA + NADH (R04739, EC 1.1.1.35). Catalysed by 3-hydroxyacyl-CoA dehydrogenase: EP23_08995.
3-Oxotetradecanoyl-CoA <=> Lauroyl-CoA + Acetyl-CoA. Lauroyl-CoA + Acetyl-CoA <=> CoA + 3-Oxotetradecanoyl-CoA (R03858, EC 2.3.1.16). Catalysed by acetyl-CoA acyltransferase: EP23_09000.
(S)-3-Hydroxydodecanoyl-CoA <=> 3-Oxododecanoyl-CoA. (S)-3-Hydroxydodecanoyl-CoA + NAD+ <=> 3-Oxododecanoyl-CoA + NADH + H+ (R04741, EC 1.1.1.35). Catalysed by 3-hydroxyacyl-CoA dehydrogenase: EP23_08995.
3-Oxododecanoyl-CoA <=> Decanoyl-CoA + Acetyl-CoA. Decanoyl-CoA + Acetyl-CoA <=> CoA + 3-Oxododecanoyl-CoA (R04742, EC 2.3.1.16). Catalysed by acetyl-CoA acyltransferase: EP23_09000.
(S)-Hydroxydecanoyl-CoA <=> 3-Oxodecanoyl-CoA. (S)-Hydroxydecanoyl-CoA + NAD+ <=> 3-Oxodecanoyl-CoA + NADH + H+ (R04743, EC 1.1.1.35). Catalysed by 3-hydroxyacyl-CoA dehydrogenase: EP23_08995.
3-Oxodecanoyl-CoA <=> Octanoyl-CoA + Acetyl-CoA. Octanoyl-CoA + Acetyl-CoA <=> CoA + 3-Oxodecanoyl-CoA (R03778, EC 2.3.1.16). Catalysed by acetyl-CoA acyltransferase: EP23_09000.
(S)-3-Hydroxyoctanoyl-CoA <=> 3-Oxooctanoyl-CoA. (S)-3-Hydroxyoctanoyl-CoA + NAD+ <=> 3-Oxooctanoyl-CoA + NADH + H+ (R04745, EC 1.1.1.35). Catalysed by 3-hydroxyacyl-CoA dehydrogenase: EP23_08995.
3-Oxooctanoyl-CoA <=> Hexanoyl-CoA + Acetyl-CoA. Hexanoyl-CoA + Acetyl-CoA <=> CoA + 3-Oxooctanoyl-CoA (R04747, EC 2.3.1.16). Catalysed by acetyl-CoA acyltransferase: EP23_09000.
(S)-Hydroxyhexanoyl-CoA <=> 3-Oxohexanoyl-CoA. (S)-Hydroxyhexanoyl-CoA + NAD+ <=> 3-Oxohexanoyl-CoA + NADH + H+ (R04748, EC 1.1.1.35). Catalysed by 3-hydroxyacyl-CoA dehydrogenase: EP23_08995.
3-Oxohexanoyl-CoA <=> Butanoyl-CoA + Acetyl-CoA. Acetyl-CoA + Butanoyl-CoA <=> CoA + 3-Oxohexanoyl-CoA (R01177, EC 2.3.1.16, 2.3.1.9). Catalysed by acetyl-CoA C-acetyltransferase: EP23_11380; acetyl-CoA acyltransferase: EP23_09000.
(S)-3-Hydroxybutanoyl-CoA <=> Acetoacetyl-CoA. (S)-3-Hydroxybutanoyl-CoA + NAD+ <=> Acetoacetyl-CoA + NADH + H+ (R01975, EC 1.1.1.35). Catalysed by 3-hydroxyacyl-CoA dehydrogenase: EP23_08995.
Acetoacetyl-CoA <=> Acetyl-CoA. 2 Acetyl-CoA <=> CoA + Acetoacetyl-CoA (R00238, EC 2.3.1.16, 2.3.1.9). Catalysed by acetyl-CoA C-acetyltransferase: EP23_11380; acetyl-CoA acyltransferase: EP23_09000.
Hexadecanoic acid => Palmitoyl-CoA. ATP + Hexadecanoic acid + CoA <=> AMP + Palmitoyl-CoA + Diphosphate (R01280, EC 6.2.1.3). Catalysed by long-chain-fatty-acid---CoA ligase: EP23_08985, EP23_11375.
Hexadecanoyl-[acp] => 3-Oxostearoyl-[acp]. Hexadecanoyl-[acp] + Malonyl-[acyl-carrier protein] <=> 3-Oxostearoyl-[acp] + Acyl-carrier protein + CO2 (R07762, EC 2.3.1.179). Catalysed by 3-oxoacyl-[acyl-carrier-protein] synthase II: fabF.
3-Oxostearoyl-[acp] => (3R)-3-Hydroxyoctadecanoyl-[acyl-carrier protein]. 3-Oxostearoyl-[acp] + NADPH + H+ <=> (3R)-3-Hydroxyoctadecanoyl-[acyl-carrier protein] + NADP+ (R07763, EC 1.1.1.100). Catalysed by 3-oxoacyl-[acyl-carrier protein] reductase: fabG, EP23_02440.
(3R)-3-Hydroxyoctadecanoyl-[acyl-carrier protein] => (2E)-Octadecenoyl-[acp]. (3R)-3-Hydroxyoctadecanoyl-[acyl-carrier protein] <=> (2E)-Octadecenoyl-[acp] + H2O (R07764, EC 2.3.1.-, 4.2.1.-). Catalysed by 3-hydroxyacyl-[acyl-carrier-protein] dehydratase: fabZ.
(2E)-Octadecenoyl-[acp] => Octadecanoyl-[acyl-carrier protein]. (2E)-Octadecenoyl-[acp] + NADH + H+ <=> Octadecanoyl-[acyl-carrier protein] + NAD+ (R07765, EC 1.3.1.9). Catalysed by enoyl-[acyl-carrier protein] reductase I: fabI.

Name of this pathway: Fatty acid metabolism - Staphylococcus agnetis
KEGG pathway sagq01212
Class: Pathway map

Modules complete in this genome:
beta-Oxidation, acyl-CoA synthesis (M00086)
Fatty acid biosynthesis, initiation (M00082)
Fatty acid biosynthesis, elongation (M00083)
